One subsystem of 161 (SBRG/bigg_models), a genome-scale metabolic model of an organism or community that the file does not name: 6 reactions and 3 genes.

1. Galactosyltransferase I  LPS R1 core synthesis
   UDPgalactose + R1 glucosyl glucosyl glucosyl inner core oligosaccharide lipid A with laurate => H+ + UDP + R1 galactosyl glucosyl glucosyl glucosyl inner core oligosaccharide lipid A with laurate  (cytosol)
   Genes: SDY_4058

2. Galactosyltransferase II  LPS R1 core synthesis
   UDPgalactose + R1 galactosyl glucosyl glucosyl glucosyl inner core oligosaccharide lipid A with laurate => H+ + core oligosaccharide lipid A with laurate + UDP  (cytosol)
   Genes: SDY_4056

3. LPS heptose kinase II  LPS core synthesis
   ATP + heptosyl phospho heptosyl heptosyl kdo2 lipidA with laurate => H+ + R1 inner core oligosaccharide lipid A E coli with laurate + ADP  (cytosol)
   Genes: SDY_4057

4. LPS heptose kinase II  LPS core synthesis
   ATP + heptosyl phospho heptosyl heptosyl kdo2 lipidA => R1 inner core oligosaccharide lipid A E coli + H+ + ADP  (cytosol)
   Genes: SDY_4057

5. Galactosyltransferase I  LPS R1 core synthesis
   UDPgalactose + R1 glucosyl glucosyl glucosyl inner core oligosaccharide lipid A => H+ + R1 galactosyl glucosyl glucosyl glucosyl inner core oligosaccharide lipid A + UDP  (cytosol)
   Genes: SDY_4058

6. Galactosyltransferase II  LPS R1 core synthesis
   R1 galactosyl glucosyl glucosyl glucosyl inner core oligosaccharide lipid A + UDPgalactose => H+ + UDP + core oligosaccharide lipid A  (cytosol)
   Genes: SDY_4056

Genes: SDY_4056, SDY_4058, SDY_4057

Subsystem: Lipopolysaccharide Biosynthesis   Recycling